Path2Models BMID000000141737: Methane metabolism
Organism: Francisella tularensis subsp. holarctica (strain FTNF002-00 / FTA)
20 reactions and 18 genes.
The model assigns no subsystems; reactions are grouped by the KEGG pathway of their KEGG reaction, so a group may be only a fragment of its pathway. Arrows are two-way because the pipeline did not curate directions.

- D-fructofuranose 1,6-bisphosphate(4-) <=> D-glyceraldehyde 3-phosphate + glycerone phosphate in the intracellular. D-fructose-1,6-bisphosphate D-glyceraldehyde-3-phosphate-lyase (glycerone-phosphate-forming) (EC 4.1.2.13), encoded by FTA_1212.
- H2O + D-fructofuranose 1,6-bisphosphate(4-) <=> beta-D-fructofuranose 6-phosphate(2-) + phosphate in the intracellular. D-Fructose-1,6-bisphosphate 1-phosphohydrolase (EC 3.1.3.11), encoded by FTA_1800.
- H(+) + D-fructofuranose 1,6-bisphosphate(4-) + ADP <=> ATP + beta-D-fructofuranose 6-phosphate(2-) in the intracellular. ATP:D-fructose-6-phosphate 1-phosphotransferase (EC 2.7.1.11), encoded by FTA_1800.
- H(+) + NADH(2-) + oxaloacetate <=> NAD(+) + (S)-malate in the intracellular. (S)-malate:NAD+ oxidoreductase (EC 1.1.1.299, 1.1.1.37, 1.1.1.38), encoded by FTA_1040.
- H(+) + NADH(2-) + 3-phospho-hydroxypyruvate <=> 3-phospho-D-glycerate + NAD(+) in the intracellular. 3-Phospho-D-glycerate:NAD+ 2-oxidoreductase (EC 1.1.1.95), encoded by FTA_0754.
- 3-phospho-D-glycerate <=> 2-phospho-D-glycerate in the intracellular. 2-Phospho-D-glycerate 2,3-phosphomutase (EC 5.4.2.1, 5.4.2.4), encoded by FTA_1575.
- H2O + phosphoenolpyruvate <=> 2-phospho-D-glycerate in the intracellular. 2-phospho-D-glycerate hydro-lyase (phosphoenolpyruvate-forming) (EC 4.2.1.11), encoded by FTA_1611.
- H(+) + NADH(2-) + formaldehyde <=> methanol + NAD(+) in the intracellular. methanol:NAD+ oxidoreductase (EC 1.1.1.244), encoded by FTA_1588.
- hydrogen peroxide + formaldehyde <=> methanol + dioxygen in the intracellular. Methanol:oxygen oxidereductase (EC 1.1.3.13), encoded by FTA_1588.
- 2 H(+) + 2 ferrocytochrome c + formaldehyde <=> methanol + 2 ferricytochrome c in the intracellular. methanol:ferricytochrome-c oxidoreductase (EC 1.1.2.7), encoded by FTA_1588.
- 2-oxoglutarate + O-phospho-L-serine <=> 3-phospho-hydroxypyruvate + L-glutamate in the intracellular. 3-Phosphoserine:2-oxoglutarate aminotransferase (EC 2.6.1.52), encoded by FTA_1073.
- CoA + acetyl phosphate(2-) <=> acetyl-CoA(4-) + phosphate in the intracellular. acetyl-CoA:phosphate acetyltransferase (EC 2.3.1.8), encoded by FTA_0018.
- diphosphate(3-) + AMP + acetyl-CoA(4-) <=> CoA + acetate + ATP in the intracellular. Acetate:CoA ligase (AMP-forming) (EC 6.2.1.1), encoded by FTA_1434.
- acetyl phosphate(2-) + ADP <=> acetate + ATP in the intracellular. ATP:acetate phosphotransferase (EC 2.7.2.1, 2.7.2.15), encoded by FTA_0017.
- H(+) + CO(2) + reduced ferredoxin + acetyl-CoA(4-) <=> CoA + oxidized ferredoxin + pyruvate in the intracellular. pyruvate:ferredoxin 2-oxidoreductase (CoA-acetylating) (EC 1.2.7.-, 1.2.7.1), encoded by FTA_0328 or FTA_0329 or FTA_0330.
- H2O + pyruvate + ATP <=> 2 H(+) + AMP + phosphoenolpyruvate + phosphate in the intracellular. ATP:pyruvate,water phosphotransferase (EC 2.7.9.2), encoded by FTA_1211.
- H(+) + oxaloacetate + phosphate <=> CO(2) + H2O + phosphoenolpyruvate in the intracellular. phosphate:oxaloacetate carboxy-lyase (adding phosphate;phosphoenolpyruvate-forming) (EC 4.1.1.31), encoded by FTA_1704.
- (6R)-5,10-methylenetetrahydrofolate + H2O + glycine <=> L-serine + (6S)-5,6,7,8-tetrahydrofolate in the intracellular. 5,10-Methylenetetrahydrofolate:glycine hydroxymethyltransferase (EC 2.1.2.1), encoded by FTA_0743 or FTA_0503.
- H2O + glycine + 5,10-methylenetetrahydromethanopterin(3-) <=> L-serine + 5,6,7,8-tetrahydromethanopterin(3-) in the intracellular. 5,10-methylenetetrahydromethanopterin:glycine hydroxymethyltransferase (EC 2.1.2.-, 2.1.2.1), encoded by FTA_0743.
- L-serine + glyoxylate <=> glycine + 3-hydroxypyruvate in the intracellular. L-Serine:glyoxylate aminotransferase (EC 2.6.1.45), encoded by FTA_0743.

Genes: FTA_1212, FTA_1611, FTA_1575, FTA_1800, FTA_1434, FTA_1040, FTA_0754, FTA_1073, FTA_0743, FTA_0503, FTA_0018, FTA_0017, FTA_1588, FTA_0328, FTA_0329, FTA_0330, FTA_1704, FTA_1211